Glycerolipid metabolism in Yarrowia lipolytica
Subsystem of v4.1.2 (Halion1/dFBA-Y.lipo), a genome-scale metabolic model of Yarrowia lipolytica. It holds 31 reactions and 29 genes.

- 2-methylbutanal + H+ + NADPH => 2-methylbutanol + NADP(+) in the cytoplasm. aldehyde dehydrogenase (2-methylbutanol, NADP) (EC 1.1.1.-, 1.1.1.2), encoded by YALI0A15906g or YALI0B07117g or YALI0B21780g or YALI0C09119g or YALI0C13508g or YALI0D04092g or YALI0E18348g or YALI0F06974g or YALI0F18590g. PMID 12210903, 12423374. Reaction included due to bidirectional BLAST with S. cerevisiae gene, added by getModelFromHomology
- acetaldehyde + H2O + NADP(+) => acetate + 2 H+ + NADPH in the cytoplasm. aldehyde dehydrogenase (acetaldehyde, NADP) (EC 1.2.1.4), encoded by YALI0C03025g or YALI0D07942g or YALI0E00264g or YALI0F04444g. PMID 15256563. Reaction included due to orthology with S. cerevisiae gene, added by getModelFromHomology
- H2O + indol-3-ylacetaldehyde + NADP(+) => 2 H+ + indole-3-acetate + NADPH in the cytoplasm. aldehyde dehydrogenase (indole-3-acetaldehyde, NADP) (EC 1.2.1.4), encoded by YALI0C03025g or YALI0D07942g or YALI0E00264g or YALI0F04444g. Reaction included due to orthology with S. cerevisiae gene, added by getModelFromHomology
- glycerol + NADP(+) => H+ + NADPH + glycerone in the cytoplasm. glycerol dehydrogenase (NADP-dependent) (EC 1.1.1.156), encoded by YALI0A15906g or YALI0B07117g or YALI0B21780g or YALI0C09119g or YALI0C13508g or YALI0D04092g or YALI0E18348g or YALI0F06974g or YALI0F18590g. PMID 11113971. Reaction included due to bidirectional BLAST with S. cerevisiae gene, added by getModelFromHomology
- ATP + glycerone => ADP + dihydroxyacetone phosphate + H+ in the cytoplasm. dihydroxyacetone kinase (EC 2.7.1.28, 2.7.1.29), encoded by YALI0E20691g or YALI0F09273g. Reaction included due to bidirectional BLAST with S. cerevisiae gene, added by getModelFromHomology
- acetaldehyde + H2O + NAD => acetate + 2 H+ + NADH in the mitochondrion. aldehyde dehydrogenase (acetylaldehyde, NAD) (EC 1.2.1.5), encoded by YALI0C03025g or YALI0D07942g or YALI0E00264g or YALI0F04444g. PMID 15256563. Reaction included due to orthology with S. cerevisiae gene, added by getModelFromHomology
- acetaldehyde + H2O + NADP(+) => acetate + 2 H+ + NADPH in the mitochondrion. aldehyde dehydrogenase (acetylaldehyde, NADP) (EC 1.2.1.5), encoded by YALI0C03025g or YALI0D07942g or YALI0E00264g or YALI0F04444g. PMID 15256563. Reaction included due to orthology with S. cerevisiae gene, added by getModelFromHomology
- H2O + indol-3-ylacetaldehyde + NAD => 2 H+ + indole-3-acetate + NADH in the mitochondrion. aldehyde dehydrogenase (indole-3-acetaldehyde, NAD) (EC 1.2.1.5), encoded by YALI0C03025g or YALI0D07942g or YALI0E00264g or YALI0F04444g. Reaction included due to orthology with S. cerevisiae gene, added by getModelFromHomology
- H2O + indol-3-ylacetaldehyde + NADP(+) => 2 H+ + indole-3-acetate + NADPH in the mitochondrion. aldehyde dehydrogenase (indole-3-acetaldehyde, NADP) (EC 1.2.1.5), encoded by YALI0C03025g or YALI0D07942g or YALI0E00264g or YALI0F04444g. PMID 9675847. Reaction included due to orthology with S. cerevisiae gene, added by getModelFromHomology
- 4-aminobutanal + H2O + NAD => gamma-aminobutyrate + 2 H+ + NADH in the mitochondrion. Aminobutyraldehyde dehydrogenase (EC 1.2.1.5), encoded by YALI0C03025g or YALI0D07942g or YALI0E00264g or YALI0F04444g.
- H2O + phosphatidate => phosphate + diglyceride in the endoplasmic reticulum membrane. diacylglycerol pyrophosphate phosphatase (EC 3.1.3.4), encoded by YALI0D27016g. Reaction included due to bidirectional BLAST with S. cerevisiae gene, collapsed lipid metabolism
- acyl-CoA + diglyceride => CoA + triglyceride in the endoplasmic reticulum membrane. diacylglycerol acyltransferase (EC 2.3.1.20), encoded by YALI0E32769g. Reaction included due to bidirectional BLAST with S. cerevisiae gene, collapsed lipid metabolism
- phosphatidylethanolamine + diglyceride <=> triglyceride + 1-acylglycerophosphoethanolamine in the endoplasmic reticulum membrane. PE diacylglycerol acyltransferase (EC 2.3.1.158), encoded by YALI0E16797g. PMID 22345606. Reaction included due to bidirectional BLAST with S. cerevisiae gene, collapsed lipid metabolism
- phosphatidylcholine + diglyceride <=> triglyceride + 1-acylglycerophosphocholine in the endoplasmic reticulum membrane. PC diacylglycerol acyltransferase (EC 2.3.1.158), encoded by YALI0E16797g. PMID 22345606. Reaction included due to bidirectional BLAST with S. cerevisiae gene, collapsed lipid metabolism
- H2O + phosphatidate => phosphate + diglyceride in the Golgi membrane. diacylglycerol pyrophosphate phosphatase (EC 3.1.3.4), encoded by YALI0B14531g. Reaction included due to bidirectional BLAST with S. cerevisiae gene, collapsed lipid metabolism
- ATP + glycerol => ADP + glycerol 3-phosphate + H+ in the cytoplasm. glycerol kinase (EC 2.7.1.30), encoded by YALI0F00484g. Reaction included due to orthology and bidirectional BLAST with S. cerevisiae gene, added by getModelFromHomology
- glycerol 3-phosphate + acyl-CoA => CoA + 1-acyl-sn-glycerol 3-phosphate in the lipid particle. glycerol-3-phosphate/dihydroxyacetone phosphate acyltransferase (EC 2.3.1.15), encoded by YALI0C00209g. Reaction included due to bidirectional BLAST with S. cerevisiae gene, collapsed lipid metabolism
- H2O + 1,2-diacylglycerol 3-diphosphate => phosphate + H+ + phosphatidate in the vacuolar membrane. DGPP phosphatase (EC 3.1.3.4, 3.1.3.81), encoded by YALI0B14531g. PMID 22345606. Reaction included due to bidirectional BLAST with S. cerevisiae gene, collapsed lipid metabolism
- H2O + phosphatidate => phosphate + diglyceride in the vacuolar membrane. diacylglycerol pyrophosphate phosphatase (EC 3.1.3.4), encoded by YALI0B14531g. Reaction included due to bidirectional BLAST with S. cerevisiae gene, collapsed lipid metabolism
- H2O + 1-acyl-sn-glycerol 3-phosphate => phosphate + 1-monoglyceride in the vacuolar membrane. lysoPA phosphatase, vacuolar membrane (EC 3.1.3.4, 3.1.3.81), encoded by YALI0B14531g. PMID 22345606. Reaction included due to bidirectional BLAST with S. cerevisiae gene, collapsed lipid metabolism
- H2O + diglyceride => H+ + 1-monoglyceride + fatty acid in the mitochondrion. DAG lipase, mitochondrion (EC 3.1.1.3), encoded by YALI0E31515g. PMID 22345606. Reaction included due to bidirectional BLAST with S. cerevisiae gene, collapsed lipid metabolism
- H2O + phosphatidylcholine => H+ + fatty acid + 1-acylglycerophosphocholine in the lipid particle. PC phospholipase A2, lipid particle (EC 3.1.1.3), encoded by YALI0F10010g. PMID 22345606. Reaction included due to bidirectional BLAST with S. cerevisiae gene, collapsed lipid metabolism
- H2O + tributyrin => butyrate + dibutyrin in the extracellular. extracellular tributyrin hydrolysis (EC 3.1.1.3), encoded by YALI0A20350g. Reaction curated by previous model reconstruction (iNL895, iYL619_PCP, etc.)
- H2O + dibutyrin => butyrate + monobutyrate in the extracellular. extracellular dibutyrin hydrolysis (EC 3.1.1.34), encoded by YALI0A20350g. Reaction curated by previous model reconstruction (iNL895, iYL619_PCP, etc.)
- H2O + monobutyrate => glycerol + butyrate in the extracellular. extracellular monobutyrate hydrolysis, encoded by YALI0D19184g and YALI0B09361g. Reaction curated by previous model reconstruction (iNL895, iYL619_PCP, etc.)
- acyl-CoA + diglyceride <=> CoA + triglyceride in the lipid particle. diacylglycerol acyltransferase (EC 2.3.1.20), encoded by YALI0E32769g. Reaction included due to bidirectional BLAST with S. cerevisiae gene, collapsed lipid metabolism
- H2O + triglyceride => H+ + fatty acid + diglyceride in the lipid particle. triacylglycerol lipase (EC 3.1.1.3), encoded by YALI0D17534g or YALI0F10010g. Reaction included due to bidirectional BLAST with S. cerevisiae gene, collapsed lipid metabolism
- H2O + diglyceride => H+ + fatty acid + 1-monoglyceride in the lipid particle. DAG lipase, lipid particle (EC 3.1.1.3), encoded by YALI0D16379g. PMID 22345606. Reaction included due to bidirectional BLAST with S. cerevisiae gene, collapsed lipid metabolism
- H2O + 1-monoglyceride => H+ + glycerol + fatty acid in the lipid particle. MAG lipase (EC 3.1.1.23), encoded by YALI0C14520g. PMID 22345606. Reaction included due to bidirectional BLAST with S. cerevisiae gene, collapsed lipid metabolism
- acyl-CoA + 1-acylglycerophosphoethanolamine => CoA + phosphatidylethanolamine in the lipid particle. lysoPE acyltransferase, lipid particle (EC 3.1.1.3), encoded by YALI0D16379g. PMID 20016004. Reaction included due to bidirectional BLAST with S. cerevisiae gene, collapsed lipid metabolism
- H2O + phosphatidylethanolamine => H+ + fatty acid + 1-acylglycerophosphoethanolamine in the lipid particle. PE phospholipase A2, lipid particle (EC 3.1.1.3), encoded by YALI0F10010g. PMID 22345606. Reaction included due to bidirectional BLAST with S. cerevisiae gene, collapsed lipid metabolism

Genes: YALI0A15906g, YALI0B07117g, YALI0B21780g, YALI0C09119g, YALI0C13508g, YALI0D04092g, YALI0E18348g, YALI0F06974g, YALI0F18590g, YALI0C03025g, YALI0D07942g, YALI0E00264g, YALI0F04444g, YALI0E32769g, YALI0D27016g, YALI0B14531g, YALI0E20691g, YALI0F09273g, YALI0F00484g, YALI0C00209g, YALI0D17534g, YALI0F10010g, YALI0E16797g, YALI0D16379g, YALI0E31515g, YALI0C14520g, YALI0A20350g, YALI0D19184g, YALI0B09361g